AGORA 1.03 Streptococcus pleomorphus DSM 20574: Fatty acid synthesis
Organism: Streptococcus pleomorphus DSM 20574
115 reactions and 8 genes.

- (R)-3-hydroxy-cis-dodec-5-enoyl-[acyl-carrier protein] => H2O + trans-3-cis-5-dodecenoyl-[acyl-carrier protein] in the cytosol. 3-hydroxyacyl-[acyl-carrier-protein] dehydratase (n-C12:1) (EC 4.2.1.61), no gene assigned.
- H+ + NADH + trans-3-cis-5-dodecenoyl-[acyl-carrier protein] => cis-dodec-5-enoyl-[acyl-carrier protein] (n-C12:1) + NAD+ in the cytosol. enoyl-[acyl-carrier-protein] reductase (NADH) (n-C12:1) (EC 1.3.1.9), no gene assigned.
- cis-dodec-5-enoyl-[acyl-carrier protein] (n-C12:1) + H+ + Malonyl-[acyl-carrier protein] => 3-oxo-cis-myristol-7-eoyl-[acyl-carrier protein] + acyl carrier protein + CO2 in the cytosol. 3-oxoacyl-[acyl-carrier-protein] synthase (n-C14:1) (EC 2.3.1.41), no gene assigned.
- acyl carrier protein + ATP + laurate => AMP + Dodecanoyl-ACP (n-C12:0ACP) + Diphosphate in the cytosol. acyl-[acyl-carrier-protein] synthetase  (n-C12:0) (EC 6.2.1.), no gene assigned.
- Dodecanoyl-ACP (n-C12:0ACP) + H+ + Malonyl-[acyl-carrier protein] => 3-Oxotetradecanoyl-[acyl-carrier protein] + acyl carrier protein + CO2 in the cytosol. 3-oxoacyl-[acyl-carrier-protein] synthase (n-C14:0) (EC 2.3.1.86), encoded by g.207294.CDS.484 and g.207294.CDS.127.
- 3-Oxotetradecanoyl-[acyl-carrier protein] + H+ + NADPH <=> (R)-3-Hydroxytetradecanoyl-[acyl-carrier protein] + NADP+ in the cytosol. 3-oxoacyl-[acyl-carrier-protein] reductase (n-C14:0) (EC 1.1.1.100, 2.3.1.-, 2.3.1.85), encoded by g.207294.CDS.243 or g.207294.CDS.1751 or g.207294.CDS.727.
- (R)-3-Hydroxytetradecanoyl-[acyl-carrier protein] => H2O + trans-Tetradec-2-enoyl-[acyl-carrier protein] in the cytosol. 3-hydroxyacyl-[acyl-carrier-protein] dehydratase (n-C14:0) (EC 2.3.1.-, 2.3.1.85, 2.3.1.86), encoded by g.207294.CDS.583.
- (R)-3-hydroxy-cis-myristol-7-eoyl-[acyl-carrier protein] => H2O + trans-3-cis-7-myristoleoyl-[acyl-carrier protein] in the cytosol. 3-hydroxyacyl-[acyl-carrier-protein] dehydratase (n-C14:1) (EC 4.2.1.61), no gene assigned.
- (R)-3-hydroxy-cis-palm-9-eoyl-[acyl-carrier protein] => H2O + trans-3-cis-9-palmitoleoyl-[acyl-carrier protein] in the cytosol. 3-hydroxyacyl-[acyl-carrier-protein] dehydratase (n-C16:1) (EC 4.2.1.61), no gene assigned.
- H+ + NADH + trans-3-cis-9-palmitoleoyl-[acyl-carrier protein] => cis-hexadec-9-enoyl-[acyl-carrier protein] (n-C16:1) + NAD+ in the cytosol. enoyl-[acyl-carrier-protein] reductase (NADH) (n-C16:1) (EC 1.3.1.9), no gene assigned.
- H+ + cis-hexadec-9-enoyl-[acyl-carrier protein] (n-C16:1) + Malonyl-[acyl-carrier protein] => 3-oxo-cis-vacc-11-enoyl-[acyl-carrier protein] + acyl carrier protein + CO2 in the cytosol. 3-oxoacyl-[acyl-carrier-protein] synthase (n-C18:1) (EC 2.3.1.179), no gene assigned.
- (R)-3-hydroxy-cis-vacc-11-enoyl-[acyl-carrier protein] => H2O + trans-3-cis-11-vacceoyl-[acyl-carrier protein] in the cytosol. 3-hydroxyacyl-[acyl-carrier-protein] dehydratase (n-C18:1) (EC 4.2.1.61), no gene assigned.
- H+ + NADH + trans-3-cis-11-vacceoyl-[acyl-carrier protein] => NAD+ + cis-octadec-11-enoyl-[acyl-carrier protein] (n-C18:1) in the cytosol. enoyl-[acyl-carrier-protein] reductase (NADH) (n-C18:1) (EC 1.3.1.9), no gene assigned.
- H+ + Malonyl-[acyl-carrier protein] + Octanoyl-ACP (n-C8:0ACP) => 3-Oxodecanoyl-[acyl-carrier protein] + acyl carrier protein + CO2 in the cytosol. 3-oxoacyl-[acyl-carrier-protein] synthase (n-C10:0) (EC 2.3.1.86), encoded by g.207294.CDS.484 and g.207294.CDS.127.
- 3-Oxodecanoyl-[acyl-carrier protein] + H+ + NADPH <=> (R)-3-Hydroxydecanoyl-[acyl-carrier protein] + NADP+ in the cytosol. 3-oxoacyl-[acyl-carrier-protein] reductase (n-C10:0) (EC 1.1.1.100, 2.3.1.-, 2.3.1.85), encoded by g.207294.CDS.1751 or g.207294.CDS.243 or g.207294.CDS.727.
- (R)-3-Hydroxydecanoyl-[acyl-carrier protein] => H2O + trans-Dec-2-enoyl-[acyl-carrier protein] in the cytosol. 3-hydroxyacyl-[acyl-carrier-protein] dehydratase (n-C10:0) (EC 2.3.1.-, 2.3.1.85, 2.3.1.86), encoded by g.207294.CDS.583.
- 10-methyl-undecanoyl-ACP + H+ + Malonyl-[acyl-carrier protein] => 12-methyl-3-oxo-tridecanoyl-ACP + acyl carrier protein + CO2 in the cytosol. 10-methyl-undecanoyl-ACPmalonyl-[acyl-carrier-protein] C-acyltransferase (decarboxylating), encoded by g.207294.CDS.484 and g.207294.CDS.127.
- 12-methyl-3-oxo-tridecanoyl-ACP + H+ + NADPH <=> 12-methyl-3-hydroxy-tridecanoyl-ACP + NADP+ in the cytosol. 12-methyl-3-oxo-tridecanoyl-ACPNADP+ oxidoreductase, encoded by g.207294.CDS.727 or g.207294.CDS.1751 or g.207294.CDS.243.
- 12-methyl-3-hydroxy-tridecanoyl-ACP => 12-methyl-trans-tridec-2-enoyl-ACP + H2O in the cytosol. 12-methyl-3-hydroxy-tridecanoyl-ACP hydro-lyase, encoded by g.207294.CDS.583.
- Decanoyl-ACP (n-C10:0ACP) + H+ + Malonyl-[acyl-carrier protein] => 3-Oxododecanoyl-[acyl-carrier protein] + acyl carrier protein + CO2 in the cytosol. 3-oxoacyl-[acyl-carrier-protein] synthase (n-C12:0) (EC 2.3.1.86), encoded by g.207294.CDS.484 and g.207294.CDS.127.
- 3-Oxododecanoyl-[acyl-carrier protein] + H+ + NADPH <=> (R)-3-Hydroxydodecanoyl-[acyl-carrier protein] + NADP+ in the cytosol. 3-oxoacyl-[acyl-carrier-protein] reductase (n-C12:0) (EC 1.1.1.100, 2.3.1.-, 2.3.1.85), encoded by g.207294.CDS.727 or g.207294.CDS.1751 or g.207294.CDS.243.
- (R)-3-Hydroxydodecanoyl-[acyl-carrier protein] => H2O + trans-Dodec-2-enoyl-[acyl-carrier protein] in the cytosol. 3-hydroxyacyl-[acyl-carrier-protein] dehydratase (n-C12:0) (EC 2.3.1.-, 2.3.1.85, 2.3.1.86), encoded by g.207294.CDS.583.
- cis-dec-3-enoyl-[acyl-carrier protein] (n-C10:1) + H+ + Malonyl-[acyl-carrier protein] => 3-oxo-cis-dodec-5-enoyl-[acyl-carrier protein] + acyl carrier protein + CO2 in the cytosol. 3-oxoacyl-[acyl-carrier-protein] synthase (n-C12:1) (EC 2.3.1.41), no gene assigned.
- 12-methyl-tridecanoyl-ACP + H+ + Malonyl-[acyl-carrier protein] => 14-methyl-3-oxo-pentadecanoyl-ACP + acyl carrier protein + CO2 in the cytosol. 12-methyl-tridecanoyl-ACPmalonyl-[acyl-carrier-protein] C-acyltransferase (decarboxylating), encoded by g.207294.CDS.127 and g.207294.CDS.484.
- 14-methyl-3-oxo-pentadecanoyl-ACP + H+ + NADPH <=> 14-methyl-3-hydroxy-pentadecanoyl-ACP + NADP+ in the cytosol. 14-methyl-3-oxo-pentadecanoyl-ACPNADP+ oxidoreductase, encoded by g.207294.CDS.727 or g.207294.CDS.1751 or g.207294.CDS.243.
- 14-methyl-3-hydroxy-pentadecanoyl-ACP => 14-methyl-trans-pentadec-2-enoyl-ACP + H2O in the cytosol. 14-methyl-3-hydroxy-pentadecanoyl-ACP hydro-lyase, encoded by g.207294.CDS.583.
- H+ + Malonyl-[acyl-carrier protein] + Myristoyl-ACP (n-C14:0ACP) => 3-Oxohexadecanoyl-[acyl-carrier protein] + acyl carrier protein + CO2 in the cytosol. 3-oxoacyl-[acyl-carrier-protein] synthase (n-C16:0) (EC 2.3.1.86), encoded by g.207294.CDS.127 and g.207294.CDS.484.
- 3-Oxohexadecanoyl-[acyl-carrier protein] + H+ + NADPH <=> R-3-hydroxypalmitoyl-[acyl-carrier protein] + NADP+ in the cytosol. 3-oxoacyl-[acyl-carrier-protein] reductase (n-C16:0) (EC 1.1.1.100, 2.3.1.-, 2.3.1.85), encoded by g.207294.CDS.1751 or g.207294.CDS.243 or g.207294.CDS.727.
- R-3-hydroxypalmitoyl-[acyl-carrier protein] => H2O + trans-Hexadec-2-enoyl-[acyl-carrier protein] in the cytosol. 3-hydroxyacyl-[acyl-carrier-protein] dehydratase (n-C16:0) (EC 2.3.1.-, 2.3.1.85, 2.3.1.86), encoded by g.207294.CDS.583.
- H+ + Malonyl-[acyl-carrier protein] + cis-tetradec-7-enoyl-[acyl-carrier protein] (n-C14:1) => 3-oxo-cis-palm-9-eoyl-[acyl-carrier protein] + acyl carrier protein + CO2 in the cytosol. 3-oxoacyl-[acyl-carrier-protein] synthase (n-C16:1) (EC 2.3.1.41), no gene assigned.
- H+ + Malonyl-[acyl-carrier protein] + Palmitoyl-ACP (n-C16:0ACP) => 3-Oxooctadecanoyl-[acyl-carrier protein] + acyl carrier protein + CO2 in the cytosol. 3-oxoacyl-[acyl-carrier-protein] synthase (n-C18:0) (EC 2.3.1.41), encoded by g.207294.CDS.127 and g.207294.CDS.484.
- 3-Oxooctadecanoyl-[acyl-carrier protein] + H+ + NADPH <=> (R)-3-Hydroxyoctadecanoyl-[acyl-carrier protein] + NADP+ in the cytosol. 3-oxoacyl-[acyl-carrier-protein] reductase (n-C18:0) (EC 1.1.1.100), encoded by g.207294.CDS.1751 or g.207294.CDS.243 or g.207294.CDS.727.
- (R)-3-Hydroxyoctadecanoyl-[acyl-carrier protein] => H2O + trans-octadec-2-enoyl-[acyl-carrier protein] in the cytosol. 3-hydroxyacyl-[acyl-carrier-protein] dehydratase (n-C18:0) (EC 2.3.1.-, 4.2.1.-, 4.2.1.61), encoded by g.207294.CDS.583.
- 2-methylpropionyl-ACP,isobutyryl-ACP + H+ + Malonyl-[acyl-carrier protein] => 4-methyl-3-oxo-pentanoyl-ACP + acyl carrier protein + CO2 in the cytosol. 2-methylpropionyl-ACPmalonyl-[acyl-carrier-protein] C-acyltransferase (decarboxylating), encoded by g.207294.CDS.484 and g.207294.CDS.127.
- 4-methyl-3-oxo-pentanoyl-ACP + H+ + NADPH <=> 4-methyl-3-hydroxy-pentanoyl-ACP + NADP+ in the cytosol. 4-methyl-3-oxo-pentanoyl-ACPNADP+ oxidoreductase, encoded by g.207294.CDS.727 or g.207294.CDS.1751 or g.207294.CDS.243.
- 4-methyl-3-hydroxy-pentanoyl-ACP => 4-methyl-trans-pent-2-enoyl-ACP + H2O in the cytosol. 4-methyl-3-hydroxy-pentanoyl-ACP hydro-lyase, encoded by g.207294.CDS.583.
- 3-methylbutanoyl-ACP,isovaleryl-ACP + H+ + Malonyl-[acyl-carrier protein] => 5-methyl-3-oxo-hexanoyl-ACP + acyl carrier protein + CO2 in the cytosol. 3-methylbutanoyl-ACPmalonyl-[acyl-carrier-protein] C-acyltransferase (decarboxylating), encoded by g.207294.CDS.127 and g.207294.CDS.484.
- 5-methyl-3-oxo-hexanoyl-ACP + H+ + NADPH <=> 5-methyl-3-hydroxy-hexanoyl-ACP + NADP+ in the cytosol. 5-methyl-3-oxo-hexanoyl-ACPNADP+ oxidoreductase, encoded by g.207294.CDS.727 or g.207294.CDS.1751 or g.207294.CDS.243.
- 5-methyl-3-hydroxy-hexanoyl-ACP => 5-methyl-trans-hex-2-enoyl-ACP + H2O in the cytosol. 5-methyl-3-hydroxy-hexanoyl-ACP hydro-lyase, encoded by g.207294.CDS.583.
- 5-methyl-trans-hex-2-enoyl-ACP + H+ + NADPH => 5-methyl-hexanoyl-ACP + NADP+ in the cytosol. 5mthex2eACP[c][e]:nad[c]P+ oxidoreductase (A-specific), encoded by unknown gene.
- 5-methyl-hexanoyl-ACP + H+ + Malonyl-[acyl-carrier protein] => 7-methyl-3-oxo-octanoyl-ACP + acyl carrier protein + CO2 in the cytosol. 5-methyl-hexanoyl-ACPmalonyl-[acyl-carrier-protein] C-acyltransferase (decarboxylating), encoded by g.207294.CDS.127 and g.207294.CDS.484.
- 7-methyl-3-oxo-octanoyl-ACP + H+ + NADPH <=> 7-methyl-3-hydroxy-octanoyl-ACP + NADP+ in the cytosol. 7-methyl-3-oxo-octanoyl-ACPNADP+ oxidoreductase, encoded by g.207294.CDS.727 or g.207294.CDS.1751 or g.207294.CDS.243.
- 7-methyl-3-hydroxy-octanoyl-ACP => 7-methyl-trans-oct-2-enoyl-ACP + H2O in the cytosol. 7-methyl-3-hydroxy-octanoyl-ACP hydro-lyase, encoded by g.207294.CDS.583.
- 7-methyl-trans-oct-2-enoyl-ACP + H+ + NADPH => 7-methyl-octanoyl-ACP + NADP+ in the cytosol. 7mtoct2eACP[c][e]:nad[c]P+ oxidoreductase (A-specific), encoded by unknown gene.
- 7-methyl-octanoyl-ACP + H+ + Malonyl-[acyl-carrier protein] => 9-methyl-3-oxo-decanoyl-ACP + acyl carrier protein + CO2 in the cytosol. 7-methyl-octanoyl-ACPmalonyl-[acyl-carrier-protein] C-acyltransferase (decarboxylating), encoded by g.207294.CDS.484 and g.207294.CDS.127.
- 9-methyl-3-oxo-decanoyl-ACP + H+ + NADPH <=> 9-methyl-3-hydroxy-decanoyl-ACP + NADP+ in the cytosol. 9-methyl-3-oxo-decanoyl-ACPNADP+ oxidoreductase, encoded by g.207294.CDS.243 or g.207294.CDS.1751 or g.207294.CDS.727.
- 9-methyl-3-hydroxy-decanoyl-ACP => 9-methyl-trans-dec-2-enoyl-ACP + H2O in the cytosol. 9-methyl-3-hydroxy-decanoyl-ACP hydro-lyase, encoded by g.207294.CDS.583.
- 9-methyl-trans-dec-2-enoyl-ACP + H+ + NADH => 9-methyl-decanoyl-ACP + NAD+ in the cytosol. 9-methyl-trans-dec-2-enoyl-ACPNAD+ oxidoreductase (A-specific), encoded by unknown gene.
- 9-methyl-decanoyl-ACP + H+ + Malonyl-[acyl-carrier protein] => 11-methyl-3-oxo-dodecanoyl-ACP + acyl carrier protein + CO2 in the cytosol. 9-methyl-decanoyl-ACPmalonyl-[acyl-carrier-protein] C-acyltransferase (decarboxylating), encoded by g.207294.CDS.484 and g.207294.CDS.127.
- 11-methyl-3-oxo-dodecanoyl-ACP + H+ + NADPH <=> 11-methyl-3-hydroxy-dodecanoyl-ACP + NADP+ in the cytosol. 11-methyl-3-oxo-dodecanoyl-ACPNADP+ oxidoreductase, encoded by g.207294.CDS.727 or g.207294.CDS.243 or g.207294.CDS.1751.
- 11-methyl-3-hydroxy-dodecanoyl-ACP => 11-methyl-trans-dodec-2-enoyl-ACP + H2O in the cytosol. 11-methyl-3-hydroxy-dodecanoyl-ACP hydro-lyase, encoded by g.207294.CDS.583.
- 11-methyl-trans-dodec-2-enoyl-ACP + H+ + NADH => 11-methyl-dodecanoyl-ACP + NAD+ in the cytosol. 11-methyl-trans-dodec-2-enoyl-ACPNAD+ oxidoreductase (A-specific), encoded by unknown gene.
- 11-methyl-dodecanoyl-ACP + H+ + Malonyl-[acyl-carrier protein] => 13-methyl-3-oxo-tetra-decanoyl-ACP + acyl carrier protein + CO2 in the cytosol. 11-methyl-dodecanoyl-ACPmalonyl-[acyl-carrier-protein] C-acyltransferase (decarboxylating), encoded by g.207294.CDS.484 and g.207294.CDS.127.
- 13-methyl-3-oxo-tetra-decanoyl-ACP + H+ + NADPH <=> 13-methyl-3-hydroxy-tetra-decanoyl-ACP + NADP+ in the cytosol. 13-methyl-3-oxo-tetra-decanoyl-ACPNADP+ oxidoreductase, encoded by g.207294.CDS.727 or g.207294.CDS.1751 or g.207294.CDS.243.
- 13-methyl-3-hydroxy-tetra-decanoyl-ACP => 13-methyl-trans-tetra-dec-2-enoyl-ACP + H2O in the cytosol. 13-methyl-3-hydroxy-tetra-decanoyl-ACP hydro-lyase, encoded by g.207294.CDS.583.
- 13-methyl-trans-tetra-dec-2-enoyl-ACP + H+ + NADH => 13-methyl-tetra-decanoyl-ACP + NAD+ in the cytosol. 13-methyl-trans-tetra-dec-2-enoyl-ACPNAD+ oxidoreductase (A-specific), encoded by unknown gene.
- 13-methyl-tetra-decanoyl-ACP + H+ + Malonyl-[acyl-carrier protein] => 15-methyl-3-oxo-hexa-decanoyl-ACP + acyl carrier protein + CO2 in the cytosol. 13-methyl-tetra-decanoyl-ACPmalonyl-[acyl-carrier-protein] C-acyltransferase (decarboxylating), encoded by g.207294.CDS.127 and g.207294.CDS.484.
- 15-methyl-3-oxo-hexa-decanoyl-ACP + H+ + NADPH <=> 15-methyl-3-hydroxy-hexa-decanoyl-ACP + NADP+ in the cytosol. 15-methyl-3-oxo-hexa-decanoyl-ACPNADP+ oxidoreductase, encoded by g.207294.CDS.727 or g.207294.CDS.1751 or g.207294.CDS.243.
- 15-methyl-3-hydroxy-hexa-decanoyl-ACP => 15-methyl-trans-hexa-dec-2-enoyl-ACP + H2O in the cytosol. 15-methyl-3-hydroxy-hexa-decanoyl-ACP hydro-lyase, encoded by g.207294.CDS.583.
- 15-methyl-trans-hexa-dec-2-enoyl-ACP + H+ + NADPH => 15-methyl-hexa-decanoyl-ACP + NADP+ in the cytosol. 15mtpalm2eACP[c][e]:nad[c]P+ oxidoreductase (A-specific), encoded by unknown gene.
- 2-methylbutanoyl-ACP,2-methylbutyryl-ACP + H+ + Malonyl-[acyl-carrier protein] => 4-methyl-3-oxo-hexanoyl-ACP + acyl carrier protein + CO2 in the cytosol. 4-methyl-3-oxo-hexanoyl-ACPmalonyl-[acyl-carrier-protein] C-acyltransferase (decarboxylating), encoded by g.207294.CDS.127 and g.207294.CDS.484.
- 4-methyl-3-oxo-hexanoyl-ACP + H+ + NADPH <=> 4-methyl-3-hydroxy-hexanoyl-ACP + NADP+ in the cytosol. 4-methyl-3-oxo-hexanoyl-ACPNADP+ oxidoreductase, encoded by g.207294.CDS.727 or g.207294.CDS.1751 or g.207294.CDS.243.
- 4-methyl-3-hydroxy-hexanoyl-ACP => 4-methyl-trans-hex-2-enoyl-ACP + H2O in the cytosol. 4-methyl-3-hydroxy-hexanoyl-ACP hydro-lyase, encoded by g.207294.CDS.583.
- 4-methyl-trans-hex-2-enoyl-ACP + H+ + NADPH => 4-methyl-hexanoyl-ACP + NADP+ in the cytosol. 4mthex2eACP[c][e]:nad[c]P+ oxidoreductase (A-specific), encoded by unknown gene.
- 4-methyl-hexanoyl-ACP + H+ + Malonyl-[acyl-carrier protein] => 6-methyl-3-oxo-octanoyl-ACP + acyl carrier protein + CO2 in the cytosol. 4-methyl-hexanoyl-ACPmalonyl-[acyl-carrier-protein] C-acyltransferase (decarboxylating), encoded by g.207294.CDS.127 and g.207294.CDS.484.
- 6-methyl-3-oxo-octanoyl-ACP + H+ + NADPH <=> 6-methyl-3-hydroxy-octanoyl-ACP + NADP+ in the cytosol. 6-methyl-3-oxo-octanoyl-ACPNADP+ oxidoreductase, encoded by g.207294.CDS.1751 or g.207294.CDS.243 or g.207294.CDS.727.
- 6-methyl-3-hydroxy-octanoyl-ACP => 6-methyl-trans-oct-2-enoyl-ACP + H2O in the cytosol. 6-methyl-3-hydroxy-octanoyl-ACP hydro-lyase, encoded by g.207294.CDS.583.
- 6-methyl-trans-oct-2-enoyl-ACP + H+ + NADH => 6-methyl-octanoyl-ACP + NAD+ in the cytosol. 6-methyl-trans-oct-2-enoyl-ACPNAD+ oxidoreductase (A-specific), encoded by unknown gene.
- 6-methyl-octanoyl-ACP + H+ + Malonyl-[acyl-carrier protein] => 8-methyl-3-oxo-decanoyl-ACP + acyl carrier protein + CO2 in the cytosol. 6-methyl-octanoyl-ACPmalonyl-[acyl-carrier-protein] C-acyltransferase (decarboxylating), encoded by g.207294.CDS.484 and g.207294.CDS.127.
- 8-methyl-3-oxo-decanoyl-ACP + H+ + NADPH <=> 8-methyl-3-hydroxy-decanoyl-ACP + NADP+ in the cytosol. 8-methyl-3-oxo-decanoyl-ACPNADP+ oxidoreductase, encoded by g.207294.CDS.1751 or g.207294.CDS.243 or g.207294.CDS.727.
- 8-methyl-3-hydroxy-decanoyl-ACP => 8-methyl-trans-dec-2-enoyl-ACP + H2O in the cytosol. 8-methyl-3-hydroxy-decanoyl-ACP hydro-lyase, encoded by g.207294.CDS.583.
- 8-methyl-trans-dec-2-enoyl-ACP + H+ + NADH => 8-methyl-decanoyl-ACP + NAD+ in the cytosol. 8-methyl-trans-dec-2-enoyl-ACPNAD+ oxidoreductase (A-specific), encoded by unknown gene.
- 8-methyl-decanoyl-ACP + H+ + Malonyl-[acyl-carrier protein] => 10-methyl-3-oxo-dodecanoyl-ACP + acyl carrier protein + CO2 in the cytosol. 8-methyl-decanoyl-ACPmalonyl-[acyl-carrier-protein] C-acyltransferase (decarboxylating), encoded by g.207294.CDS.484 and g.207294.CDS.127.
- 10-methyl-3-oxo-dodecanoyl-ACP + H+ + NADPH <=> 10-methyl-3-hydroxy-dodecanoyl-ACP + NADP+ in the cytosol. 10-methyl-3-oxo-dodecanoyl-ACPNADP+ oxidoreductase, encoded by g.207294.CDS.1751 or g.207294.CDS.243 or g.207294.CDS.727.
- 10-methyl-3-hydroxy-dodecanoyl-ACP => 10-methyl-trans-dodec-2-enoyl-ACP + H2O in the cytosol. 10-methyl-3-hydroxy-dodecanoyl-ACP hydro-lyase, encoded by g.207294.CDS.583.
- 10-methyl-trans-dodec-2-enoyl-ACP + H+ + NADPH => 10-methyl-dodecanoyl-ACP + NADP+ in the cytosol. 10mtddec2eACP[c][e]:nad[c]P+ oxidoreductase (A-specific), encoded by unknown gene.
- 10-methyl-dodecanoyl-ACP + H+ + Malonyl-[acyl-carrier protein] => 12-methyl-3-oxo-tetra-decanoyl-ACP + acyl carrier protein + CO2 in the cytosol. 10-methyl-dodecanoyl-ACPmalonyl-[acyl-carrier-protein] C-acyltransferase (decarboxylating), encoded by g.207294.CDS.127 and g.207294.CDS.484.
- 12-methyl-3-oxo-tetra-decanoyl-ACP + H+ + NADPH <=> 12-methyl-3-hydroxy-tetra-decanoyl-ACP + NADP+ in the cytosol. 12-methyl-3-oxo-tetra-decanoyl-ACPNADP+ oxidoreductase, encoded by g.207294.CDS.727 or g.207294.CDS.1751 or g.207294.CDS.243.
- 12-methyl-3-hydroxy-tetra-decanoyl-ACP => 12-methyl-trans-tetra-dec-2-enoyl-ACP + H2O in the cytosol. 12-methyl-3-hydroxy-tetra-decanoyl-ACP hydro-lyase, encoded by g.207294.CDS.583.
- 12-methyl-trans-tetra-dec-2-enoyl-ACP + H+ + NADH => 12-methyl-tetra-decanoyl-ACP + NAD+ in the cytosol. 12-methyl-trans-tetra-dec-2-enoyl-ACPNAD+ oxidoreductase (A-specific), encoded by unknown gene.
- 12-methyl-tetra-decanoyl-ACP + H+ + Malonyl-[acyl-carrier protein] => 14-methyl-3-oxo-hexa-decanoyl-ACP + acyl carrier protein + CO2 in the cytosol. 12-methyl-tetra-decanoyl-ACPmalonyl-[acyl-carrier-protein] C-acyltransferase (decarboxylating), encoded by g.207294.CDS.127 and g.207294.CDS.484.
- 14-methyl-3-oxo-hexa-decanoyl-ACP + H+ + NADPH <=> 14-methyl-3-hydroxy-hexa-decanoyl-ACP + NADP+ in the cytosol. 14-methyl-3-oxo-hexa-decanoyl-ACPNADP+ oxidoreductase, encoded by g.207294.CDS.727 or g.207294.CDS.243 or g.207294.CDS.1751.
- 14-methyl-3-hydroxy-hexa-decanoyl-ACP => 14-methyl-trans-hexa-dec-2-enoyl-ACP + H2O in the cytosol. 14-methyl-3-hydroxy-hexa-decanoyl-ACP hydro-lyase, encoded by g.207294.CDS.583.
- 14-methyl-trans-hexa-dec-2-enoyl-ACP + H+ + NADPH => 14-methyl-hexa-decanoyl-ACP + NADP+ in the cytosol. 14mtpalm2eACP[c][e]:nad[c]P+ oxidoreductase (A-specific), encoded by unknown gene.
- 4-methyl-pentanoyl-ACP + H+ + Malonyl-[acyl-carrier protein] => 6-methyl-3-oxo-heptanoyl-ACP + acyl carrier protein + CO2 in the cytosol. 4-methyl-pentanoyl-ACPmalonyl-[acyl-carrier-protein] C-acyltransferase (decarboxylating), encoded by g.207294.CDS.127 and g.207294.CDS.484.
- 6-methyl-3-oxo-heptanoyl-ACP + H+ + NADPH <=> 6-methyl-3-hydroxy-heptanoyl-ACP + NADP+ in the cytosol. 6-methyl-3-oxo-heptanoyl-ACPNADP+ oxidoreductase, encoded by g.207294.CDS.727 or g.207294.CDS.1751 or g.207294.CDS.243.
- 6-methyl-3-hydroxy-heptanoyl-ACP => 6-methyl-trans-hept-2-enoyl-ACP + H2O in the cytosol. 6-methyl-3-hydroxy-heptanoyl-ACP hydro-lyase, encoded by g.207294.CDS.583.
- Butyryl-ACP (n-C4:0ACP) + H+ + Malonyl-[acyl-carrier protein] => 3-Oxohexanoyl-[acyl-carrier protein] + acyl carrier protein + CO2 in the cytosol. 3-oxoacyl-[acyl-carrier-protein] synthase (n-C6:0) (EC 2.3.1.86), encoded by g.207294.CDS.127 and g.207294.CDS.484.
- 3-Oxohexanoyl-[acyl-carrier protein] + H+ + NADPH <=> (R)-3-Hydroxyhexanoyl-[acyl-carrier protein] + NADP+ in the cytosol. 3-oxoacyl-[acyl-carrier-protein] reductase (n-C6:0) (EC 1.1.1.100, 2.3.1.-, 2.3.1.85), encoded by g.207294.CDS.243 or g.207294.CDS.1751 or g.207294.CDS.727.
- (R)-3-Hydroxyhexanoyl-[acyl-carrier protein] => H2O + trans-Hex-2-enoyl-[acyl-carrier protein] in the cytosol. 3-hydroxyacyl-[acyl-carrier-protein] dehydratase (n-C6:0) (EC 2.3.1.-, 2.3.1.85, 2.3.1.86), encoded by g.207294.CDS.583.
- 6-methyl-heptanoyl-ACP + H+ + Malonyl-[acyl-carrier protein] => 8-methyl-3-oxo-nonanoyl-ACP + acyl carrier protein + CO2 in the cytosol. 6-methyl-heptanoyl-ACPmalonyl-[acyl-carrier-protein] C-acyltransferase (decarboxylating), encoded by g.207294.CDS.127 and g.207294.CDS.484.
- 8-methyl-3-oxo-nonanoyl-ACP + H+ + NADPH <=> 8-methyl-3-hydroxy-nonanoyl-ACP + NADP+ in the cytosol. 8-methyl-3-oxo-nonanoyl-ACPNADP+ oxidoreductase, encoded by g.207294.CDS.727 or g.207294.CDS.1751 or g.207294.CDS.243.
- 8-methyl-3-hydroxy-nonanoyl-ACP => 8-methyl-trans-non-2-enoyl-ACP + H2O in the cytosol. 8-methyl-3-hydroxy-nonanoyl-ACP hydro-lyase, encoded by g.207294.CDS.583.
- H+ + Hexanoyl-ACP (n-C6:0ACP) + Malonyl-[acyl-carrier protein] => 3-Oxooctanoyl-[acyl-carrier protein] + acyl carrier protein + CO2 in the cytosol. 3-oxoacyl-[acyl-carrier-protein] synthase (n-C8:0) (EC 2.3.1.86), encoded by g.207294.CDS.127 and g.207294.CDS.484.
- 3-Oxooctanoyl-[acyl-carrier protein] + H+ + NADPH <=> (R)-3-Hydroxyoctanoyl-[acyl-carrier protein] + NADP+ in the cytosol. 3-oxoacyl-[acyl-carrier-protein] reductase (n-C8:0) (EC 1.1.1.100, 2.3.1.-, 2.3.1.85), encoded by g.207294.CDS.243 or g.207294.CDS.1751 or g.207294.CDS.727.
- (R)-3-Hydroxyoctanoyl-[acyl-carrier protein] => H2O + trans-Oct-2-enoyl-[acyl-carrier protein] in the cytosol. 3-hydroxyacyl-[acyl-carrier-protein] dehydratase (n-C8:0) (EC 2.3.1.-, 2.3.1.85, 2.3.1.86), encoded by g.207294.CDS.583.
- 8-methyl-nonanoyl-ACP + H+ + Malonyl-[acyl-carrier protein] => 10-methyl-3-oxo-undecanoyl-ACP + acyl carrier protein + CO2 in the cytosol. 8-methyl-nonanoyl-ACPmalonyl-[acyl-carrier-protein] C-acyltransferase (decarboxylating), encoded by g.207294.CDS.127 and g.207294.CDS.484.
- 10-methyl-3-oxo-undecanoyl-ACP + H+ + NADPH <=> 10-methyl-3-hydroxy-undecanoyl-ACP + NADP+ in the cytosol. 10-methyl-3-oxo-undecanoyl-ACPNADP+ oxidoreductase, encoded by g.207294.CDS.243 or g.207294.CDS.1751 or g.207294.CDS.727.
- 10-methyl-3-hydroxy-undecanoyl-ACP => 10-methyl-trans-undec-2-enoyl-ACP + H2O in the cytosol. 10-methyl-3-hydroxy-undecanoyl-ACP hydro-lyase, encoded by g.207294.CDS.583.
- (R)-3-hydroxybutanoyl-CoA(4-) <=> crotonoyl-CoA(4-) + H2O in the cytosol. 3-hydroxyacyl-CoA ((R)-3-hydroxybutanoyl-CoA), encoded by g.207294.CDS.861.
- ATP + CoA + tetradecanoate (n-C14:0) <=> AMP + Diphosphate + Tetradecanoyl-CoA (n-C14:0CoA) in the cytosol. fatty-acid--CoA ligase (tetradecanoate), encoded by g.207294.CDS.1003.
- ATP + CoA + Hexadecanoate (n-C16:0) <=> AMP + Palmitoyl-CoA (n-C16:0CoA) + Diphosphate in the cytosol. fatty-acid--CoA ligase (hexadecanoate) (EC 6.2.1.3), encoded by g.207294.CDS.1003.
- ATP + CoA + Hexadecenoate (n-C16:1) <=> AMP + Hexadecenoyl-CoA (n-C16:1CoA) + Diphosphate in the cytosol. Fatty-Acid- Coenzyme A Ligase (Hexadecenoate), encoded by g.207294.CDS.1003.
- ATP + CoA + octadecanoate (n-C18:0) <=> AMP + Diphosphate + Stearoyl-CoA (n-C18:0CoA) in the cytosol. fatty-acid--CoA ligase (octadecanoate) (EC 6.2.1.3), encoded by g.207294.CDS.1003.
- ATP + CoA + octadecenoate (n-C18:1) <=> AMP + Octadecenoyl-CoA (n-C18:1CoA) + Diphosphate in the cytosol. fatty-acid--CoA ligase (octadecenoate), encoded by g.207294.CDS.1003.
- ATP + CoA + Fatty acid (Anteiso-C15:0) <=> fa4coa,Anteiso-C15:0 CoA Anteisopentadecanoyl-CoA + AMP + Diphosphate in the cytosol. fatty-acid--CoA ligase (ANTEISO15), encoded by g.207294.CDS.1003.
- ATP + CoA + Fatty acid (Anteiso-C17:0) <=> fa12coa,Anteiso-C17:0 CoA Anteisoheptadecanoyl-CoA + AMP + Diphosphate in the cytosol. fatty-acid--CoA ligase (ANTEISO17), encoded by g.207294.CDS.1003.
- ATP + CoA + Fatty acid (Iso-C14:0) <=> AMP + fa1coa,Iso-C14:0 CoA Isotetradecanoyl-CoA + Diphosphate in the cytosol. fatty-acid--CoA ligase (ISO14), encoded by g.207294.CDS.1003.
- ATP + CoA + Fatty acid (Iso-C15:0) <=> AMP + fa3coa,Iso-C15:0 CoA Isopentadecanoyl-CoA + Diphosphate in the cytosol. fatty-acid--CoA ligase (ISO15), encoded by g.207294.CDS.1003.
- ATP + CoA + Fatty acid (iso-C16:0) <=> AMP + fa6coa,Iso-C16:0 CoA Isohexadecanoyl-CoA + Diphosphate in the cytosol. fatty-acid--CoA ligase (ISO16), encoded by g.207294.CDS.1003.
- ATP + CoA + Fatty acid (Iso-C17:0) <=> AMP + fa11coa, Iso-C17:0 CoA Isoheptadecanoyl-CoA + Diphosphate in the cytosol. fatty-acid--CoA ligase (ISO17), encoded by g.207294.CDS.1003.
- Acetyl-ACP + H+ + Malonyl-[acyl-carrier protein] => acyl carrier protein + Acetoacetyl-ACP + CO2 in the cytosol. beta-ketoacyl-ACP synthase (EC 2.3.1.-, 2.3.1.179, 2.3.1.180), encoded by g.207294.CDS.484 and g.207294.CDS.127.
- Acetoacetyl-ACP + H+ + NADPH <=> (3R)-3-Hydroxyacyl-[acyl-carrier protein] + NADP+ in the cytosol. 3-oxoacyl-[acyl-carrier-protein] reductase (n-C4:0) (EC 1.1.1.100), encoded by g.207294.CDS.727 or g.207294.CDS.243 or g.207294.CDS.1751.
- (3R)-3-Hydroxyacyl-[acyl-carrier protein] => But-2-enoyl-[acyl-carrier protein] + H2O in the cytosol. 3-hydroxyacyl-[acyl-carrier-protein] dehydratase (n-C4:0) (EC 4.2.1.58), encoded by g.207294.CDS.583.
- 2 H+ + Malonyl-[acyl-carrier protein] + Myristoyl-ACP (n-C14:0ACP) + NADPH => R-3-hydroxypalmitoyl-[acyl-carrier protein] + acyl carrier protein + CO2 + NADP+ in the cytosol. 3-hydroxy-palmetoyl-ACP synthesis, no gene assigned.